UMP biosynthesis II in Citrobacter youngae
Subsystem of Citrobacter_youngae_Metacyc (JunGeng/Microbiota-D3), a genome-scale metabolic model of Citrobacter youngae. It holds 5 reactions and 6 genes.

1. dihydroorotase;dihydrooratase (DIHYDROOROT-RXN), EC 3.5.2.3
   (S)-dihydroorotate + H2O ⇌ N-carbamoyl-L-aspartate + H+  (system)
   Genes: WP_124020709.1

2. aspartate carbamoyltransferase;aspartate transcarbamylase (ASPCARBTRANS-RXN), EC 2.1.3.2
   carbamoyl phosphate + L-aspartate ⇌ N-carbamoyl-L-aspartate + H+ + phosphate  (system)
   Genes: pyrI

3. carbamoyl phosphate synthase;carbamoyl-phosphate synthetase;carbamoyl phosphate synthetase;glutamine-dependent carbamoyl-phosphate synthase;carbamoyl-phosphate synthase (glutamine-hydrolysing) (CARBPSYN-RXN), EC 6.3.5.5
   2 ATP + L-glutamine + hydrogencarbonate + H2O → 2 ADP + carbamoyl phosphate + L-glutamate + 2 H+ + phosphate  (system)
   Genes: carB or WP_115643905.1

4. orotidine-5'-phosphate decarboxylase;orotidine 5'-phosphate decarboxylase (OROTPDECARB-RXN), EC 4.1.1.23
   orotidine 5'-phosphate + H+ → CO2 + UMP  (system)
   Genes: WP_124021163.1

5. orotate phosphoribosyltransferase (OROPRIBTRANS-RXN), EC 2.4.2.10
   orotidine 5'-phosphate + diphosphate ⇌ orotate + 5-phospho-alpha-D-ribose 1-diphosphate  (system)
   Genes: WP_061066836.1

Genes: WP_124020709.1, pyrI, carB, WP_115643905.1, WP_124021163.1, WP_061066836.1